A KEGG organism pathway
Organism: Ligilactobacillus salivarius UCC118 (Prokaryotes > Bacteria > Bacilli > Ligilactobacillus)
Projected from a reference pathway through KEGG orthologs, so not all of it need apply to this organism.

Reaction sequence 1:
1) D-Glucose 1-phosphate => dTDP-glucose. dTTP + D-Glucose 1-phosphate <=> Diphosphate + dTDP-glucose (R02328, EC 2.7.7.24). Catalysed by glucose-1-phosphate thymidylyltransferase: rfbA (LSL_1572).
2) dTDP-glucose => dTDP-4-oxo-6-deoxy-D-glucose. dTDP-glucose <=> dTDP-4-oxo-6-deoxy-D-glucose + H2O (R06513, EC 4.2.1.46). Catalysed by dTDP-glucose 4,6-dehydratase: rfbB (LSL_1570).
3) dTDP-4-oxo-6-deoxy-D-glucose <=> dTDP-4-dehydro-beta-L-rhamnose (R06514, EC 5.1.3.13). Catalysed by dTDP-4-dehydrorhamnose 3,5-epimerase: rfbC (LSL_1571).
4) dTDP-4-dehydro-beta-L-rhamnose => dTDP-L-rhamnose. dTDP-L-rhamnose + NADP+ <=> dTDP-4-dehydro-beta-L-rhamnose + NADPH + H+ (R02777, EC 1.1.1.133). Catalysed by dTDP-4-dehydrorhamnose reductase: rfbD (LSL_1569).

Further reactions:
UDP-glucose => UDP-glucuronate. UDP-glucose + H2O + 2 NAD+ <=> UDP-glucuronate + 2 NADH + 2 H+ (R00286, EC 1.1.1.22). Catalysed by UDPglucose 6-dehydrogenase: ugd (LSL_0979).
UDP-N-acetyl-alpha-D-glucosamine <=> UDP-N-acetyl-D-mannosamine (R00420, EC 5.1.3.14). Catalysed by UDP-N-acetylglucosamine 2-epimerase (non-hydrolysing): wecB (LSL_1276).
D-Glucose 1-phosphate <=> UDP-glucose. UTP + D-Glucose 1-phosphate <=> Diphosphate + UDP-glucose (R00289, EC 2.7.7.9). Catalysed by UTP--glucose-1-phosphate uridylyltransferase: galU (LSL_1268).
N-Acetyl-alpha-D-glucosamine 1-phosphate => UDP-N-acetyl-alpha-D-glucosamine. UTP + N-Acetyl-alpha-D-glucosamine 1-phosphate <=> Diphosphate + UDP-N-acetyl-alpha-D-glucosamine (R00416, EC 2.7.7.23). Catalysed by bifunctional UDP-N-acetylglucosamine pyrophosphorylase / glucosamine-1-phosphate N-acetyltransferase: glmU (LSL_0317).

Other genes on the map:
gAlE (LSL_0965): UDP-glucose 4-epimerase [K01784; EC 5.1.3.2]
galE (LSL_0382): UDP-glucose 4-epimerase [K01784; EC 5.1.3.2]
galE (LSL_1507): UDP-glucose 4-epimerase [K01784; EC 5.1.3.2]
glf (LSL_1548): UDP-galactopyranose mutase [K01854; EC 5.4.99.9]
LSL_0980: UDP-glucuronate 4-epimerase [K08679; EC 5.1.3.6]
manA (LSL_1613): Mannose-6-phosphate isomerase [K01809; EC 5.3.1.8]

The pathway described above: O-Antigen nucleotide sugar biosynthesis - Ligilactobacillus salivarius UCC118
KEGG pathway lsl00541
Class: Metabolism > Glycan biosynthesis and metabolism

Modules complete in this genome:
dTDP-L-Rha biosynthesis, Glc-1P => dTDP-L-Rha (M00793)
